One subsystem of 1261068.4 (emmamglass/bacterialvaginosis_interactions), a genome-scale metabolic model of Gardnerella vaginalis JCP8151B: 7 reactions and 7 genes.
The model file names no subsystems; reactions are grouped by the subsystem or pathway that their identifiers have in BiGG, VMH, KEGG or MetaCyc, so a group may be only a fragment of its pathway.
The model names genes by KEGG entries, such as rpne:NCTC8284_00979. These are probably homologs, not this organism's own genes.

- L-Fuculose1-phosphate <-> Glycerone-phosphate + L-Lactaldehyde in the cytosol. L-Fuculose-1-Phosphate Lactaldehyde-Lyase (EC 4.1.2.17), encoded by rpne:NCTC8284_00979.
- D-fructose-1-phosphate <-> D-Glyceraldehyde + Glycerone-phosphate in the cytosol. D-Fructose 1-phosphate D-glyceraldehyde-3-phosphate-lyase (EC 4.1.2.13), encoded by gvg:HMPREF0421_20056.
- L-Fuconate -> 2-Dehydro-3-deoxy-L-fuconate + H2O in the cytosol. L-Fuconate hydro-lyase (EC 4.2.1.68), encoded by gvg:HMPREF0421_20695.
- L-Fucose + NAD <-> L-Fucono-1,5-lactone + NADH + H+ in the cytosol. L-fucose:NAD+ 1-oxidoreductase (EC 1.1.1.122), encoded by gvg:HMPREF0421_20694.
- D-Mannose1-phosphate <-> D-mannose-6-phosphate in the cytosol. D-Mannose 6-phosphate 1,6-phosphomutase (EC 5.4.2.8), encoded by actz:CWT12_07370.
- ATP + D-Fructose <-> ADP + H+ + 6-O-phosphonato-beta-D-fructofuranose in the cytosol. ATP:D-fructose 6-phosphotransferase (EC 2.7.1.1, 2.7.1.4), encoded by gvh:HMPREF9231_0350.
- GTP + D-Mannose1-phosphate -> GDP-mannose + PPi in the cytosol. Mannose-1-Phosphate Guanylyltransferase (EC 2.7.7.13), encoded by ful:C4N20_04100.

Genes: rpne:NCTC8284_00979, gvg:HMPREF0421_20695, gvg:HMPREF0421_20694, actz:CWT12_07370, gvh:HMPREF9231_0350, ful:C4N20_04100, gvg:HMPREF0421_20056

Subsystem: Fructose and mannose metabolism